Alanine, aspartate and glutamate metabolism in Streptococcus pneumoniae (strain AP200) (part 4 of 4)
Subsystem of Path2Models BMID000000142041, a genome-scale metabolic model of Streptococcus pneumoniae (strain AP200). It holds 23 reactions and 2145 genes.
The model assigns no subsystems; reactions are grouped by the KEGG pathway of their KEGG reaction, so a group may be only a fragment of its pathway. Arrows are two-way because the pipeline did not curate directions.

(continued) or MetaCyc_GHDB_1300_MONOMER_1882 or MetaCyc_GHDB_1300_MONOMER_1883 or MetaCyc_GHDB_1300_MONOMER_1884 or MetaCyc_GHDB_1300_MONOMER_1885 or MetaCyc_GHDB_1300_MONOMER_1886 or MetaCyc_GHDB_1300_MONOMER_1887 or MetaCyc_GHDB_1300_MONOMER_1888 or MetaCyc_GHDB_1300_MONOMER_1889 or MetaCyc_GHDB_1300_MONOMER_1890 or MetaCyc_GHDB_1300_MONOMER_1891 or MetaCyc_GHDB_1300_MONOMER_1892 or MetaCyc_GHDB_1300_MONOMER_1893 or MetaCyc_GHDB_1300_MONOMER_1894 or MetaCyc_GHDB_1300_MONOMER_1895 or MetaCyc_GHDB_1300_MONOMER_1896 or MetaCyc_GHDB_1300_MONOMER_1897 or MetaCyc_GHDB_1300_MONOMER_1898 or MetaCyc_GHDB_1300_MONOMER_1899 or MetaCyc_GHDB_1300_MONOMER_1900 or MetaCyc_GHDB_1300_MONOMER_1901 or MetaCyc_GHDB_1300_MONOMER_1902 or MetaCyc_GHDB_1300_MONOMER_1903 or MetaCyc_GHDB_1300_MONOMER_1904 or MetaCyc_GHDB_1300_MONOMER_1905 or MetaCyc_GHDB_1300_MONOMER_1906 or MetaCyc_GHDB_1300_MONOMER_1907 or MetaCyc_GHDB_1300_MONOMER_1908 or MetaCyc_GHDB_1300_MONOMER_1909 or MetaCyc_GHDB_1300_MONOMER_1910 or MetaCyc_GHDB_1300_MONOMER_1911 or MetaCyc_GHDB_1300_MONOMER_1912 or MetaCyc_GHDB_1300_MONOMER_1913 or MetaCyc_GHDB_1300_MONOMER_1914 or MetaCyc_GHDB_1300_MONOMER_1915 or MetaCyc_GHDB_1300_MONOMER_1916 or MetaCyc_GHDB_1300_MONOMER_1917 or MetaCyc_GHDB_1300_MONOMER_1918 or MetaCyc_GHDB_1300_MONOMER_1919 or MetaCyc_GHDB_1300_MONOMER_1920 or MetaCyc_GHDB_1300_MONOMER_1921 or MetaCyc_GHDB_1300_MONOMER_1922 or MetaCyc_GHDB_1300_MONOMER_1923 or MetaCyc_GHDB_1300_MONOMER_1924 or MetaCyc_GHDB_1300_MONOMER_1925 or MetaCyc_GHDB_1300_MONOMER_1926 or MetaCyc_GHDB_1300_MONOMER_1927 or MetaCyc_GHDB_1300_MONOMER_1928 or MetaCyc_GHDB_1300_MONOMER_1929 or MetaCyc_GHDB_1300_MONOMER_1930 or MetaCyc_GHDB_1300_MONOMER_1931 or MetaCyc_GHDB_1300_MONOMER_1932 or MetaCyc_GHDB_1300_MONOMER_1933 or MetaCyc_GHDB_1300_MONOMER_1934 or MetaCyc_GHDB_1300_MONOMER_1935 or MetaCyc_GHDB_1300_MONOMER_1936 or MetaCyc_GHDB_1300_MONOMER_1937 or MetaCyc_GHDB_1300_MONOMER_1938 or MetaCyc_GHDB_1300_MONOMER_1939 or MetaCyc_GHDB_1300_MONOMER_1940 or MetaCyc_GHDB_1300_MONOMER_1941 or MetaCyc_GHDB_1300_MONOMER_1942 or MetaCyc_GHDB_1300_MONOMER_1943 or MetaCyc_GHDB_1300_MONOMER_1944 or MetaCyc_GHDB_1300_MONOMER_1945 or MetaCyc_GHDB_1300_MONOMER_1946 or MetaCyc_GHDB_1300_MONOMER_1947 or MetaCyc_GHDB_1300_MONOMER_1948 or MetaCyc_GHDB_1300_MONOMER_1949 or MetaCyc_GHDB_1300_MONOMER_1950 or MetaCyc_GHDB_1300_MONOMER_1951 or MetaCyc_GHDB_1300_MONOMER_1952 or MetaCyc_GHDB_1300_MONOMER_1953 or MetaCyc_GHDB_1300_MONOMER_1954 or MetaCyc_GHDB_1300_MONOMER_1955 or MetaCyc_GHDB_1300_MONOMER_1956 or MetaCyc_GHDB_1300_MONOMER_1957 or MetaCyc_GHDB_1300_MONOMER_1958 or MetaCyc_GHDB_1300_MONOMER_1959 or MetaCyc_GHDB_1300_MONOMER_1960 or MetaCyc_GHDB_1300_MONOMER_1961 or MetaCyc_GHDB_1300_MONOMER_1962 or MetaCyc_GHDB_1300_MONOMER_1963 or MetaCyc_GHDB_1300_MONOMER_1964 or MetaCyc_GHDB_1300_MONOMER_1965 or MetaCyc_GHDB_1300_MONOMER_1966 or MetaCyc_GHDB_1300_MONOMER_1967 or MetaCyc_GHDB_1300_MONOMER_1968 or MetaCyc_GHDB_1300_MONOMER_1969 or MetaCyc_GHDB_1300_MONOMER_1970 or MetaCyc_GHDB_1300_MONOMER_1971 or MetaCyc_GHDB_1300_MONOMER_1972 or MetaCyc_GHDB_1300_MONOMER_1973 or MetaCyc_GHDB_1300_MONOMER_1974 or MetaCyc_GHDB_1300_MONOMER_1975 or MetaCyc_GHDB_1300_MONOMER_1976 or MetaCyc_GHDB_1300_MONOMER_1977 or MetaCyc_GHDB_1300_MONOMER_1978 or MetaCyc_GHDB_1300_MONOMER_1979 or MetaCyc_GHDB_1300_MONOMER_1980 or MetaCyc_GHDB_1300_MONOMER_1981 or MetaCyc_GHDB_1300_MONOMER_1982 or MetaCyc_GHDB_1300_MONOMER_1983 or MetaCyc_GHDB_1300_MONOMER_1984 or MetaCyc_GHDB_1300_MONOMER_1985 or MetaCyc_GHDB_1300_MONOMER_1986 or MetaCyc_GHDB_1300_MONOMER_1987 or MetaCyc_GHDB_1300_MONOMER_1988 or MetaCyc_GHDB_1300_MONOMER_1989 or MetaCyc_GHDB_1300_MONOMER_1990 or MetaCyc_GHDB_1300_MONOMER_1991 or MetaCyc_GHDB_1300_MONOMER_1992 or MetaCyc_GHDB_1300_MONOMER_1993 or MetaCyc_GHDB_1300_MONOMER_1994 or MetaCyc_GHDB_1300_MONOMER_1995 or MetaCyc_GHDB_1300_MONOMER_1996 or MetaCyc_GHDB_1300_MONOMER_1997 or MetaCyc_GHDB_1300_MONOMER_1998 or MetaCyc_GHDB_1300_MONOMER_1999 or MetaCyc_GHDB_1300_MONOMER_2000 or MetaCyc_GHDB_1300_MONOMER_2001 or MetaCyc_GHDB_1300_MONOMER_2002 or MetaCyc_GHDB_1300_MONOMER_2003 or MetaCyc_GHDB_1300_MONOMER_2004 or MetaCyc_GHDB_1300_MONOMER_2005 or MetaCyc_GHDB_1300_MONOMER_2006 or MetaCyc_GHDB_1300_MONOMER_2007 or MetaCyc_GHDB_1300_MONOMER_2008 or MetaCyc_GHDB_1300_MONOMER_2009 or MetaCyc_GHDB_1300_MONOMER_2010 or MetaCyc_GHDB_1300_MONOMER_2011 or MetaCyc_GHDB_1300_MONOMER_2012 or MetaCyc_GHDB_1300_MONOMER_2013 or MetaCyc_GHDB_1300_MONOMER_2014 or MetaCyc_GHDB_1300_MONOMER_2015 or MetaCyc_GHDB_1300_MONOMER_2016 or MetaCyc_GHDB_1300_MONOMER_2017 or MetaCyc_GHDB_1300_MONOMER_2018 or MetaCyc_GHDB_1300_MONOMER_2019 or MetaCyc_GHDB_1300_MONOMER_2020 or MetaCyc_GHDB_1300_MONOMER_2021 or MetaCyc_GHDB_1300_MONOMER_2022 or MetaCyc_GHDB_1300_MONOMER_2023 or MetaCyc_GHDB_1300_MONOMER_2024 or MetaCyc_GHDB_1300_MONOMER_2025 or MetaCyc_GHDB_1300_MONOMER_2026 or MetaCyc_GHDB_1300_MONOMER_2027 or MetaCyc_GHDB_1300_MONOMER_2028 or MetaCyc_GHDB_1300_MONOMER_2029 or MetaCyc_GHDB_1300_MONOMER_2030 or MetaCyc_GHDB_1300_MONOMER_2031 or MetaCyc_GHDB_1300_MONOMER_2032 or MetaCyc_GHDB_1300_MONOMER_2033 or MetaCyc_GHDB_1300_MONOMER_2034 or MetaCyc_GHDB_1300_MONOMER_2035 or MetaCyc_GHDB_1300_MONOMER_2036 or MetaCyc_GHDB_1300_MONOMER_2037 or MetaCyc_GHDB_1300_MONOMER_2038 or MetaCyc_GHDB_1300_MONOMER_2039 or MetaCyc_GHDB_1300_MONOMER_2040 or MetaCyc_GHDB_1300_MONOMER_2041 or MetaCyc_GHDB_1300_MONOMER_2042 or MetaCyc_GHDB_1300_MONOMER_2043 or MetaCyc_GHDB_1300_MONOMER_2044 or MetaCyc_GHDB_1300_MONOMER_2045 or MetaCyc_GHDB_1300_MONOMER_2046 or MetaCyc_GHDB_1300_MONOMER_2047 or MetaCyc_GHDB_1300_MONOMER_2048 or MetaCyc_GHDB_1300_MONOMER_2049 or MetaCyc_GHDB_1300_MONOMER_2050 or MetaCyc_GHDB_1300_MONOMER_2051 or MetaCyc_GHDB_1300_MONOMER_2052 or MetaCyc_GHDB_1300_MONOMER_2053 or MetaCyc_GHDB_1300_MONOMER_2054 or MetaCyc_GHDB_1300_MONOMER_2055 or MetaCyc_GHDB_1300_MONOMER_2056 or MetaCyc_GHDB_1300_MONOMER_2057 or MetaCyc_GHDB_1300_MONOMER_2058 or MetaCyc_GHDB_1300_MONOMER_2059 or MetaCyc_GHDB_1300_MONOMER_2060 or MetaCyc_GHDB_1300_MONOMER_2061 or MetaCyc_GHDB_1300_MONOMER_2062 or MetaCyc_GHDB_1300_MONOMER_2063 or MetaCyc_GHDB_1300_MONOMER_2064 or MetaCyc_GHDB_1300_MONOMER_2065 or MetaCyc_GHDB_1300_MONOMER_2066 or MetaCyc_GHDB_1300_MONOMER_2067 or MetaCyc_GHDB_1300_MONOMER_2068 or MetaCyc_GHDB_1300_MONOMER_2069 or MetaCyc_GHDB_1300_MONOMER_2070 or MetaCyc_GHDB_1300_MONOMER_2071 or MetaCyc_GHDB_1300_MONOMER_2072 or MetaCyc_GHDB_1300_MONOMER_2073 or MetaCyc_GHDB_1300_MONOMER_2074 or MetaCyc_GHDB_1300_MONOMER_2075 or MetaCyc_GHDB_1300_MONOMER_2076 or MetaCyc_GHDB_1300_MONOMER_2077 or MetaCyc_GHDB_1300_MONOMER_2078 or MetaCyc_GHDB_1300_MONOMER_2079 or MetaCyc_GHDB_1300_MONOMER_2080 or MetaCyc_GHDB_1300_MONOMER_2081 or MetaCyc_GHDB_1300_MONOMER_2082 or MetaCyc_GHDB_1300_MONOMER_2083 or MetaCyc_GHDB_1300_MONOMER_2084 or MetaCyc_GHDB_1300_MONOMER_2085 or MetaCyc_GHDB_1300_MONOMER_2086 or MetaCyc_GHDB_1300_MONOMER_2087 or MetaCyc_GHDB_1300_MONOMER_2088 or MetaCyc_GHDB_1300_MONOMER_2089 or MetaCyc_GHDB_1300_MONOMER_2090 or MetaCyc_GHDB_1300_MONOMER_2091 or MetaCyc_GHDB_1300_MONOMER_2092 or MetaCyc_GHDB_1300_MONOMER_2093 or MetaCyc_GHDB_1300_MONOMER_2094 or MetaCyc_GHDB_1300_MONOMER_2095 or MetaCyc_GHDB_1300_MONOMER_2096 or MetaCyc_GHDB_1300_MONOMER_2097 or MetaCyc_GHDB_1300_MONOMER_2098 or MetaCyc_GHDB_1300_MONOMER_2099 or MetaCyc_GHDB_1300_MONOMER_2100 or MetaCyc_GHDB_1300_MONOMER_2101 or MetaCyc_GHDB_1300_MONOMER_2102 or MetaCyc_GHDB_1300_MONOMER_2103 or MetaCyc_GHDB_1300_MONOMER_2104 or MetaCyc_GHDB_1300_MONOMER_2105 or MetaCyc_GHDB_1300_MONOMER_2106 or MetaCyc_GHDB_1300_MONOMER_2107 or MetaCyc_GHDB_1300_MONOMER_2108 or MetaCyc_GHDB_1300_MONOMER_2109 or MetaCyc_GHDB_1300_MONOMER_2110 or MetaCyc_GHDB_1300_MONOMER_2111 or MetaCyc_GHDB_1300_MONOMER_2112 or MetaCyc_GHDB_1300_MONOMER_2113 or MetaCyc_GHDB_1300_MONOMER_2114 or MetaCyc_GHDB_1300_MONOMER_2115 or MetaCyc_GHDB_1300_MONOMER_2116 or MetaCyc_GHDB_1300_MONOMER_2117 or MetaCyc_GHDB_1300_MONOMER_2118 or MetaCyc_GHDB_1300_MONOMER_2119 or MetaCyc_GHDB_1300_MONOMER_2120 or MetaCyc_GHDB_1300_MONOMER_2121 or MetaCyc_GHDB_1300_MONOMER_2122 or MetaCyc_GHDB_1300_MONOMER_2123 or MetaCyc_GHDB_1300_MONOMER_2124 or MetaCyc_GHDB_1300_MONOMER_2125 or MetaCyc_GHDB_1300_MONOMER_2126 or MetaCyc_GHDB_1300_MONOMER_2127 or MetaCyc_GHDB_1300_MONOMER_2128 or MetaCyc_GHDB_1300_MONOMER_2129 or MetaCyc_GHDB_1300_MONOMER_2130 or MetaCyc_GHDB_1300_MONOMER_2131 or MetaCyc_GHDB_1300_MONOMER_2132 or MetaCyc_GHDB_1300_MONOMER_2133 or MetaCyc_GHDB_1300_MONOMER_2134 or MetaCyc_GHDB_1300_MONOMER_2135 or MetaCyc_GHDB_1300_MONOMER_2136 or MetaCyc_GHDB_1300_MONOMER_2137 or MetaCyc_GHDB_1300_MONOMER_2138 or MetaCyc_GHDB_1300_MONOMER_2139 or MetaCyc_GHDB_1300_MONOMER_2140 or MetaCyc_GHDB_1300_MONOMER_2141 or MetaCyc_GHDB_1300_MONOMER_2142 or MetaCyc_GHDB_1300_MONOMER_2143 or MetaCyc_GHDB_1300_MONOMER_2144 or MetaCyc_GHDB_1300_MONOMER_2145 or MetaCyc_GHDB_1300_MONOMER_2146 or MetaCyc_GHDB_1300_MONOMER_2147 or MetaCyc_GHDB_1300_MONOMER_2148 or MetaCyc_GHDB_1300_MONOMER_2149 or MetaCyc_GHDB_1300_MONOMER_2150 or MetaCyc_GHDB_1300_MONOMER_2151 or MetaCyc_GHDB_1300_MONOMER_2152 or MetaCyc_GHDB_1300_MONOMER_2153 or MetaCyc_GHDB_1300_MONOMER_2154 or MetaCyc_GHDB_1300_MONOMER_2155 or MetaCyc_GHDB_1300_MONOMER_2156 or MetaCyc_GHDB_1300_MONOMER_2157 or MetaCyc_GHDB_1300_MONOMER_2158 or MetaCyc_GHDB_1300_MONOMER_2159 or MetaCyc_GHDB_1300_MONOMER_2160 or MetaCyc_GHDB_1300_MONOMER_2161 or MetaCyc_GHDB_1300_MONOMER_2162 or MetaCyc_GHDB_1300_MONOMER_2163 or MetaCyc_GHDB_1300_MONOMER_2164 or MetaCyc_GHDB_1300_MONOMER_2165 or MetaCyc_GHDB_1300_MONOMER_2166 or MetaCyc_GHDB_1300_MONOMER_2167 or MetaCyc_GHDB_1300_MONOMER_2168 or MetaCyc_GHDB_1300_MONOMER_2169 or MetaCyc_GHDB_1300_MONOMER_2170 or MetaCyc_GHDB_1300_MONOMER_2171 or MetaCyc_GHDB_1300_MONOMER_2172 or MetaCyc_GHDB_1300_MONOMER_2173 or MetaCyc_GHDB_1300_MONOMER_2174 or MetaCyc_GHDB_1300_MONOMER_2175 or MetaCyc_GHDB_1300_MONOMER_2176 or MetaCyc_GHDB_1300_MONOMER_2177 or MetaCyc_GHDB_1300_MONOMER_2178 or MetaCyc_GHDB_1300_MONOMER_2179 or MetaCyc_GHDB_1300_MONOMER_2180 or MetaCyc_GHDB_1300_MONOMER_2181 or MetaCyc_GHDB_1300_MONOMER_2182 or MetaCyc_GHDB_1300_MONOMER_2183 or MetaCyc_GHDB_1300_MONOMER_2184 or MetaCyc_GHDB_1300_MONOMER_2185 or MetaCyc_GHDB_1300_MONOMER_2186 or MetaCyc_GHDB_1300_MONOMER_2187 or MetaCyc_GHDB_1300_MONOMER_2188 or MetaCyc_GHDB_1300_MONOMER_2189 or MetaCyc_GHDB_1300_MONOMER_2190 or MetaCyc_GHDB_1300_MONOMER_2191 or MetaCyc_GHDB_1300_MONOMER_2192 or MetaCyc_GHDB_1300_MONOMER_2193 or MetaCyc_GHDB_1300_MONOMER_2194 or MetaCyc_GHDB_1300_MONOMER_2195 or MetaCyc_GHDB_1300_MONOMER_2196 or MetaCyc_GHDB_1300_MONOMER_2197 or MetaCyc_GHDB_1300_MONOMER_2198 or MetaCyc_GHDB_1300_MONOMER_2199 or MetaCyc_GHDB_1300_MONOMER_2200 or MetaCyc_GHDB_1300_MONOMER_2201 or MetaCyc_GHDB_1300_MONOMER_2202 or MetaCyc_GHDB_1300_MONOMER_2203 or MetaCyc_GHDB_1300_MONOMER_2204 or MetaCyc_GHDB_1300_MONOMER_2205
   KEGG R01397

4. IMP:L-aspartate ligase (GDP-forming), EC 6.3.4.4
   H(+) + IMP(2-) + L-aspartate(1-) + GTP <-> 2 H(+) + GDP(2-) + N(6)-(1,2-dicarboxylatoethyl)-AMP(4-) + phosphate  (intracellular)
   Genes: SPAP_0024 or MetaCyc_GHDB_24_MONOMER
   KEGG R01135

5. N6-(1,2-dicarboxyethyl)AMP AMP-lyase (fumarate-forming), EC 4.3.2.2
   AMP + fumarate(2-) <-> N(6)-(1,2-dicarboxylatoethyl)-AMP(4-)  (intracellular)
   Genes: SPAP_0105 or MetaCyc_GHDB_105_MONOMER
   KEGG R01083

6. L-aspartate:ammonia ligase (AMP-forming), EC 6.3.1.1, 6.3.5.4
   H(+) + diphosphate(3-) + AMP + L-asparagine zwitterion <-> NH4(+) + ATP + L-aspartate(1-)  (intracellular)
   Genes: SPAP_1982 or SPAP_2010 or MetaCyc_GHDB_1979_MONOMER
   KEGG R00483

7. L-Asparagine amidohydrolase, EC 3.5.1.1, 3.5.1.38, 3.5.5.4
   NH4(+) + L-aspartate(1-) <-> L-asparagine zwitterion + H2O  (intracellular)
   Genes: SPAP_2010 or SPAP_1982 or MetaCyc_GHDB_2007_MONOMER
   KEGG R00485

8. L-aspartate:L-glutamine amido-ligase (AMP-forming), EC 6.3.5.4
   H2O + ATP + L-glutamine zwitterion + L-aspartate(1-) <-> H(+) + diphosphate(3-) + AMP + L-asparagine zwitterion + L-glutamate  (intracellular)
   Genes: SPAP_1982 or SPAP_2010
   KEGG R00578

9. L-Alanine:2-oxoglutarate aminotransferase, EC 2.6.1.2
   pyruvate + L-glutamate <-> 2-oxoglutarate + L-alanine zwitterion  (intracellular)
   Genes: SPAP_2006 or SPAP_0983 or SPAP_0984 or SPAP_0985
   KEGG R00258

10. L-Glutamate:NADP+ oxidoreductase (deaminating), EC 1.4.1.13, 1.4.1.2, 1.4.1.3, 1.4.1.4
   H2O + NADP(+) + L-glutamate <-> H(+) + NH4(+) + 2-oxoglutarate + NADPH  (intracellular)
   Genes: SPAP_1330 or MetaCyc_GHDB_1328_MONOMER
   KEGG R00248

11. L-glutamate:NAD+ oxidoreductase (deaminating), EC 1.4.1.2, 1.4.1.3, 1.4.1.4
   H2O + NAD(+) + L-glutamate <-> H(+) + NADH(2-) + NH4(+) + 2-oxoglutarate  (intracellular)
   Genes: SPAP_1330 or MetaCyc_GHDB_1328_MONOMER
   KEGG R00243

12. L-glutamate:NAD+ oxidoreductase (transaminating), EC 1.4.1.14
   H(+) + NADH(2-) + 2-oxoglutarate + L-glutamine zwitterion <-> NAD(+) + 2 L-glutamate  (intracellular)
   Genes: SPAP_1330
   KEGG R00093

13. L-Glutamate:ammonia ligase (ADP-forming), EC 6.3.1.2
   H(+) + L-glutamine zwitterion + ADP + phosphate <-> NH4(+) + ATP + L-glutamate  (intracellular)
   Genes: SPAP_0504 or MetaCyc_GHDB_503_MONOMER
   KEGG R00253

14. L-glutamine:D-fructose-6-phosphate isomerase (deaminating), EC 2.6.1.16
   L-glutamine zwitterion + beta-D-fructofuranose 6-phosphate(2-) <-> 2-ammonio-2-deoxy-D-glucopyranose 6-phosphate(1-) + L-glutamate  (intracellular)
   Genes: SPAP_0315 or SPAP_1446 or MetaCyc_GHDB_314_MONOMER
   KEGG R00768

15. L-Glutamine amidohydrolase, EC 1.4.1.13, 1.4.7.1, 3.5.1.2, 3.5.1.38, 4.3.3.6, 6.3.5.4, 6.3.5.5
   H2O + L-glutamine zwitterion <-> NH4(+) + L-glutamate  (intracellular)
   Genes: SPAP_0504 or MetaCyc_GHDB_1298_MONOMER or MetaCyc_GHDB_1299_MONOMER
   KEGG R00256

16. L-Glutamate:NADP+ oxidoreductase (transaminating), EC 1.4.1.13
   H(+) + 2-oxoglutarate + L-glutamine zwitterion + NADPH <-> NADP(+) + 2 L-glutamate  (intracellular)
   Genes: SPAP_1330
   KEGG R00114

17. L-Aspartate:2-oxoglutarate aminotransferase, EC 2.6.1.1
   oxaloacetate + L-glutamate <-> 2-oxoglutarate + L-aspartate(1-)  (intracellular)
   Genes: SPAP_2006 or MetaCyc_GHDB_86_MONOMER or MetaCyc_GHDB_1564_MONOMER or MetaCyc_GHDB_2003_MONOMER
   KEGG R00355

18. L-Citrulline:L-aspartate ligase (AMP-forming), EC 6.3.4.5
   H(+) + diphosphate(3-) + AMP + (N(omega)-L-arginino)succinate(1-) <-> L-citrulline zwitterion + ATP + L-aspartate(1-)  (intracellular)
   Genes: SPAP_0156 or MetaCyc_GHDB_156_MONOMER
   KEGG R01954

19. L-alanine:oxaloacetate aminotransferase, EC 2.6.1.12
   pyruvate + L-aspartate(1-) <-> L-alanine zwitterion + oxaloacetate  (intracellular)
   Genes: SPAP_0983 or SPAP_0984 or SPAP_0985 or SPAP_2006
   KEGG R00400

20. L-Alanine:NAD+ oxidoreductase (deaminating), EC 1.4.1.1
   H2O + L-alanine zwitterion + NAD(+) <-> H(+) + NADH(2-) + NH4(+) + pyruvate  (intracellular)
   Genes: SPAP_0983 or SPAP_0984 or SPAP_0985 or SPAP_2006 or MetaCyc_GHDB_981_MONOMER or MetaCyc_GHDB_982_MONOMER or MetaCyc_GHDB_983_MONOMER
   KEGG R00396

21. Carbon-dioxide:ammonia ligase (ADP-forming,carbamate-phosphorylating), EC 6.3.4.16
   3 H(+) + carbamoyl phosphate(2-) + 2 ADP + phosphate <-> CO(2) + NH4(+) + H2O + 2 ATP  (intracellular)
   Genes: SPAP_2199 or MetaCyc_GHDB_1298_MONOMER or MetaCyc_GHDB_1299_MONOMER
   KEGG R00149

22. L-Alanine:glyoxylate aminotransferase, EC 2.6.1.44
   pyruvate + glycine <-> L-alanine zwitterion + glyoxylate  (intracellular)
   Genes: SPAP_0983 or SPAP_0984 or SPAP_0985 or SPAP_2006
   KEGG R00369

23. 2-(Nomega-L-arginino)succinate arginine-lyase (fumarate-forming), EC 4.3.2.1
   L-argininium(1+) + fumarate(2-) <-> (N(omega)-L-arginino)succinate(1-)  (intracellular)
   Genes: SPAP_0157 or MetaCyc_GHDB_157_MONOMER
   KEGG R01086